AGORA2 Escherichia coli p0305293 2: Transport, periplasmatic (part 4 of 6)
Organism: Escherichia coli p0305293 2
1144 reactions.

571. Glycyl-L-asparagine diffusion extracellular to periplasm (GLYASNtex)
   Glycyl-L-asparagine [extracellular space] ⇌ Glycyl-L-asparagine [periplasm]

572. Glycyl-L-asparagine transport via ABC system, periplasmatic (GLYASNabcpp)
   ATP [cytosol] + Glycyl-L-asparagine [periplasm] + H2O [cytosol] → ADP [cytosol] + Glycyl-L-asparagine [cytosol] + H+ [cytosol] + phosphate [cytosol]

573. Glycyl-L-aspartate diffusion extracellular to periplasm (GLYASPtex)
   Glycyl-L-aspartate [extracellular space] ⇌ Glycyl-L-aspartate [periplasm]

574. Glycyl-L-aspartate transport via ABC system, periplasmatic (GLYASPabcpp)
   ATP [cytosol] + Glycyl-L-aspartate [periplasm] + H2O [cytosol] → ADP [cytosol] + Glycyl-L-aspartate [cytosol] + H+ [cytosol] + phosphate [cytosol]

575. glycine betaine diffusion extracellular to periplasm (GLYBtex)
   glycine betaine [extracellular space] ⇌ glycine betaine [periplasm]

576. Glycine betaine transport via ABC system, periplasmatic (GLYBabcpp)
   ATP [cytosol] + glycine betaine [periplasm] + H2O [cytosol] → ADP [cytosol] + glycine betaine [cytosol] + H+ [cytosol] + phosphate [cytosol]

577. Glycine betaine transport via proton symport, reversible, periplasmatic (GLYBt2rpp)
   glycine betaine [periplasm] + H+ [periplasm] ⇌ glycine betaine [cytosol] + H+ [cytosol]

578. Glycerol 3-phosphate diffusion extracellular to periplasm (GLYC3Ptex)
   Glycerol 3-phosphate [extracellular space] ⇌ Glycerol 3-phosphate [periplasm]

579. sn-Glycerol 3-phosphate transport via ABC system, periplasmatic (GLYC3Pabcpp), EC 3.6.3.20
   ATP [cytosol] + Glycerol 3-phosphate [periplasm] + H2O [cytosol] → ADP [cytosol] + Glycerol 3-phosphate [cytosol] + H+ [cytosol] + phosphate [cytosol]

580. glycerol-3-phosphate transport in via proton symport irreversible, periplasmatic (GLYC3Ptipp)
   Glycerol 3-phosphate [periplasm] + H+ [periplasm] → Glycerol 3-phosphate [cytosol] + H+ [cytosol]

581. glycolate diffusion extracellular to periplasm (GLYCLTtex)
   glycolate [extracellular space] ⇌ glycolate [periplasm]

582. glycolate transport via proton symport, reversible, periplasmatic (GLYCLTt2rpp)
   glycolate [periplasm] + H+ [periplasm] ⇌ glycolate [cytosol] + H+ [cytosol]

583. Gly-Cys diffusion extracellular to periplasm (GLYCYStex)
   Gly-Cys [extracellular space] ⇌ Gly-Cys [periplasm]

584. Gly-Cys ABC transporter, periplasmatic (GLYCYSabcpp)
   ATP [cytosol] + Gly-Cys [periplasm] + H2O [cytosol] → ADP [cytosol] + Gly-Cys [cytosol] + H+ [cytosol] + phosphate [cytosol]

585. Glycerol diffusion extracellular to periplasm (GLYCtex)
   Glycerol [extracellular space] ⇌ Glycerol [periplasm]

586. Glycerol Transport via Channel, periplasmatic (GLYCtpp)
   Glycerol [cytosol] ⇌ Glycerol [periplasm]

587. Glycyl-L-glutamine diffusion extracellular to periplasm (GLYGLNtex)
   Glycyl-L-glutamine [extracellular space] ⇌ Glycyl-L-glutamine [periplasm]

588. Glycyl-L-glutamine transport via ABC system, periplasmatic (GLYGLNabcpp)
   ATP [cytosol] + Glycyl-L-glutamine [periplasm] + H2O [cytosol] → ADP [cytosol] + Glycyl-L-glutamine [cytosol] + H+ [cytosol] + phosphate [cytosol]

589. Glycyl-L-glutamate diffusion extracellular to periplasm (GLYGLUtex)
   Glycyl-L-glutamate [extracellular space] ⇌ Glycyl-L-glutamate [periplasm]

590. Glycyl-L-glutamate transport via ABC system, periplasmatic (GLYGLUabcpp)
   ATP [cytosol] + Glycyl-L-glutamate [periplasm] + H2O [cytosol] → ADP [cytosol] + Glycyl-L-glutamate [cytosol] + H+ [cytosol] + phosphate [cytosol]

591. Glycylleucine diffusion extracellular to periplasm (GLYLEUtex)
   Glycylleucine [extracellular space] ⇌ Glycylleucine [periplasm]

592. Transport of Glycylleucine by the Apical Pept1 Amino Acid Transporters, periplasmatic (GLYLEUPEPT1tcpp)
   Glycylleucine [periplasm] + H+ [periplasm] → Glycylleucine [cytosol] + H+ [cytosol]

593. Glycyl-L-methionine diffusion extracellular to periplasm (GLYMETtex)
   Glycyl-L-methionine [extracellular space] ⇌ Glycyl-L-methionine [periplasm]

594. Glycyl-L-methionine transport via ABC system, periplasmatic (GLYMETabcpp)
   ATP [cytosol] + Glycyl-L-methionine [periplasm] + H2O [cytosol] → ADP [cytosol] + Glycyl-L-methionine [cytosol] + H+ [cytosol] + phosphate [cytosol]

595. Glycylphenylalanine diffusion extracellular to periplasm (GLYPHEtex)
   Glycylphenylalanine [extracellular space] ⇌ Glycylphenylalanine [periplasm]

596. Glycyl-L-phenylalanine transport via ABC system, periplasmatic (GLYPHEabcpp)
   ATP [cytosol] + Glycylphenylalanine [periplasm] + H2O [cytosol] → ADP [cytosol] + Glycylphenylalanine [cytosol] + H+ [cytosol] + phosphate [cytosol]

597. Glycylproline diffusion extracellular to periplasm (GLYPROtex)
   Glycylproline [extracellular space] ⇌ Glycylproline [periplasm]

598. Glycyl-L-proline transport via ABC system, periplasmatic (GLYPROabcpp)
   ATP [cytosol] + Glycylproline [periplasm] + H2O [cytosol] → ADP [cytosol] + Glycylproline [cytosol] + H+ [cytosol] + phosphate [cytosol]

599. Glycyl-L-tyrosine diffusion extracellular to periplasm (GLYTYRtex)
   Glycyl-L-tyrosine [extracellular space] ⇌ Glycyl-L-tyrosine [periplasm]

600. Glycyl-L-tyrosine transport via ABC system, periplasmatic (GLYTYRabcpp)
   ATP [cytosol] + Glycyl-L-tyrosine [periplasm] + H2O [cytosol] → ADP [cytosol] + Glycyl-L-tyrosine [cytosol] + H+ [cytosol] + phosphate [cytosol]

601. Glycine diffusion extracellular to periplasm (GLYtex)
   Glycine [extracellular space] ⇌ Glycine [periplasm]

602. Glycine Reversible Transport via Proton Symport, periplasmatic (GLYt2rpp)
   Glycine [periplasm] + H+ [periplasm] ⇌ Glycine [cytosol] + H+ [cytosol]

603. Gemfibrozil 1-O-Beta-Glucuronide diffusion extracellular to periplasm (GMFL_GLCtex)
   Gemfibrozil 1-O-Beta-Glucuronide [extracellular space] ⇌ Gemfibrozil 1-O-Beta-Glucuronide [periplasm]

604. Glucuronate transport in via proton symport Gemfibrozil 1-O-Beta-Glucuronide, periplasmatic (GMFL_GLCt2pp)
   Gemfibrozil 1-O-Beta-Glucuronide [periplasm] + H+ [periplasm] → Gemfibrozil 1-O-Beta-Glucuronide [cytosol] + H+ [cytosol]

605. M3 Glucuronide diffusion extracellular to periplasm (GMFL_MIII_GLCtex)
   M3 Glucuronide [extracellular space] ⇌ M3 Glucuronide [periplasm]

606. Glucuronate transport in via proton symport M3 Glucuronide, periplasmatic (GMFL_MIII_GLCt2pp)
   M3 Glucuronide [periplasm] + H+ [periplasm] → M3 Glucuronide [cytosol] + H+ [cytosol]

607. beta-glucuronidase reaction product export Gemfibrozil M3 (Benzoic Acid Metabolite), periplasmatic (GMFL_MIIItepp)
   Gemfibrozil M3 (Benzoic Acid Metabolite) [cytosol] → Gemfibrozil M3 (Benzoic Acid Metabolite) [periplasm]

608. Gemfibrozil M3 (Benzoic Acid Metabolite) diffusion extracellular to periplasm (GMFL_MIIItex)
   Gemfibrozil M3 (Benzoic Acid Metabolite) [extracellular space] ⇌ Gemfibrozil M3 (Benzoic Acid Metabolite) [periplasm]

609. M2 Glucuronide diffusion extracellular to periplasm (GMFL_MII_GLCtex)
   M2 Glucuronide [extracellular space] ⇌ M2 Glucuronide [periplasm]

610. Glucuronate transport in via proton symport M2 Glucuronide, periplasmatic (GMFL_MII_GLCt2pp)
   M2 Glucuronide [periplasm] + H+ [periplasm] → M2 Glucuronide [cytosol] + H+ [cytosol]

611. beta-glucuronidase reaction product export Gemfibrozil M2 (Benzyl Alcohol Metabolite), periplasmatic (GMFL_MIItepp)
   Gemfibrozil M2 (Benzyl Alcohol Metabolite) [cytosol] → Gemfibrozil M2 (Benzyl Alcohol Metabolite) [periplasm]

612. Gemfibrozil M2 (Benzyl Alcohol Metabolite) diffusion extracellular to periplasm (GMFL_MIItex)
   Gemfibrozil M2 (Benzyl Alcohol Metabolite) [extracellular space] ⇌ Gemfibrozil M2 (Benzyl Alcohol Metabolite) [periplasm]

613. M1 Glucuronide diffusion extracellular to periplasm (GMFL_MI_GLCtex)
   M1 Glucuronide [extracellular space] ⇌ M1 Glucuronide [periplasm]

614. Glucuronate transport in via proton symport M1 Glucuronide, periplasmatic (GMFL_MI_GLCt2pp)
   M1 Glucuronide [periplasm] + H+ [periplasm] → M1 Glucuronide [cytosol] + H+ [cytosol]

615. beta-glucuronidase reaction product export Gemfibrozil M1 (4-Ring Hydroxylated Metabolite), periplasmatic (GMFL_MItepp)
   Gemfibrozil M1 (4-Ring Hydroxylated Metabolite) [cytosol] → Gemfibrozil M1 (4-Ring Hydroxylated Metabolite) [periplasm]

616. Gemfibrozil M1 (4-Ring Hydroxylated Metabolite) diffusion extracellular to periplasm (GMFL_MItex)
   Gemfibrozil M1 (4-Ring Hydroxylated Metabolite) [extracellular space] ⇌ Gemfibrozil M1 (4-Ring Hydroxylated Metabolite) [periplasm]

617. beta-glucuronidase reaction product export Gemfibrozil, periplasmatic (GMFLtepp)
   Gemfibrozil [cytosol] → Gemfibrozil [periplasm]

618. Gemfibrozil diffusion extracellular to periplasm (GMFLtex)
   Gemfibrozil [extracellular space] ⇌ Gemfibrozil [periplasm]

619. Guanosine diffusion extracellular to periplasm (GSNtex)
   Guanosine [extracellular space] ⇌ Guanosine [periplasm]

620. Guanosine Transport in via Proton Symport Reversible, periplasmatic (GSNt2rpp)
   Guanosine [periplasm] + H+ [periplasm] ⇌ Guanosine [cytosol] + H+ [cytosol]

621. glucuronide-thiomethyl-acetaminophen conjugate diffusion extracellular to periplasm (GTACMPtex)
   glucuronide-thiomethyl-acetaminophen conjugate [extracellular space] ⇌ glucuronide-thiomethyl-acetaminophen conjugate [periplasm]

622. Glucuronate transport in via proton symport glucuronide-thiomethyl-acetaminophen conjugate, periplasmatic (GTACMPt2pp)
   glucuronide-thiomethyl-acetaminophen conjugate [periplasm] + H+ [periplasm] → glucuronide-thiomethyl-acetaminophen conjugate [cytosol] + H+ [cytosol]

623. Water diffusion extracellular to periplasm (H2Otex)
   H2O [extracellular space] ⇌ H2O [periplasm]

624. H2O Transport via Diffusion, periplasmatic (H2Otpp)
   H2O [periplasm] ⇌ H2O [cytosol]

625. hydrogen transport, periplasmatic (H2tdpp)
   Hydrogen [cytosol] ⇌ Hydrogen [periplasm]

626. Hydrogen diffusion extracellular to periplasm (H2tex)
   Hydrogen [extracellular space] ⇌ Hydrogen [periplasm]

627. Hexadecanoate (n-C16:0) diffusion extracellular to periplasm (HDCAtex)
   Hexadecanoate (n-C16:0) [extracellular space] ⇌ Hexadecanoate (n-C16:0) [periplasm]

628. Hexadecanoate transport via proton symport, periplasmatic (HDCAt2pp)
   H+ [periplasm] + Hexadecanoate (n-C16:0) [periplasm] → H+ [cytosol] + Hexadecanoate (n-C16:0) [cytosol]

629. hexanesulfonate diffusion extracellular to periplasm (HEXStex)
   hexanesulfonate [extracellular space] ⇌ hexanesulfonate [periplasm]

630. hexanesulfonate transport via ABC system, periplasmatic (HEXSabcpp)
   ATP [cytosol] + H2O [cytosol] + hexanesulfonate [periplasm] → ADP [cytosol] + H+ [cytosol] + hexanesulfonate [cytosol] + phosphate [cytosol]

631. Mercury (Hg+2) ABC transporter, periplasmatic (HG2abcpp)
   ATP [cytosol] + H2O [cytosol] + Hg2+ [cytosol] → ADP [cytosol] + H+ [cytosol] + Hg2+ [periplasm] + phosphate [cytosol]

632. Hg2+ diffusion extracellular to periplasm (HG2tex)
   Hg2+ [extracellular space] ⇌ Hg2+ [periplasm]

633. L-histidine diffusion extracellular to periplasm (HIS_Ltex)
   L-histidine [extracellular space] ⇌ L-histidine [periplasm]

634. Transport of L-Histidine by Y+ Transporter, periplasmatic (HISCAT1pp)
   L-histidine [cytosol] ⇌ L-histidine [periplasm]

635. L-histidine transport via ABC system, periplasmatic (HISabcpp), EC 3.6.3.21
   ATP [cytosol] + H2O [cytosol] + L-histidine [periplasm] → ADP [cytosol] + H+ [cytosol] + L-histidine [cytosol] + phosphate [cytosol]

636. L histidine transport in via proton symport, periplasmatic (HISt2pp)
   H+ [periplasm] + L-histidine [periplasm] → H+ [cytosol] + L-histidine [cytosol]

637. Hesperetin 3,7-Diglucuronide diffusion extracellular to periplasm (HST_37_DIGLCtex)
   Hesperetin 3,7-Diglucuronide [extracellular space] ⇌ Hesperetin 3,7-Diglucuronide [periplasm]

638. Glucuronate transport in via proton symport Hesperetin 3 7-Diglucuronide, periplasmatic (HST_37_DIGLCt2pp)
   H+ [periplasm] + Hesperetin 3,7-Diglucuronide [periplasm] → H+ [cytosol] + Hesperetin 3,7-Diglucuronide [cytosol]

639. Hesperetin 3-O-Glucuronide 7-Sulfate diffusion extracellular to periplasm (HST_3GLC_7Stex)
   Hesperetin 3-O-Glucuronide 7-Sulfate [extracellular space] ⇌ Hesperetin 3-O-Glucuronide 7-Sulfate [periplasm]

640. Glucuronate transport in via proton symport Hesperetin 3-O-Glucuronide 7-Sulfate, periplasmatic (HST_3GLC_7St2pp)
   H+ [periplasm] + Hesperetin 3-O-Glucuronide 7-Sulfate [periplasm] → H+ [cytosol] + Hesperetin 3-O-Glucuronide 7-Sulfate [cytosol]

641. Hesperetin 3-O-Glucuronide (Aglycone Of Hesperidin) diffusion extracellular to periplasm (HST_3_GLCtex)
   Hesperetin 3-O-Glucuronide (Aglycone Of Hesperidin) [extracellular space] ⇌ Hesperetin 3-O-Glucuronide (Aglycone Of Hesperidin) [periplasm]

642. Glucuronate transport in via proton symport Hesperetin 3-O-Glucuronide (Aglycone Of Hesperidin), periplasmatic (HST_3_GLCt2pp)
   H+ [periplasm] + Hesperetin 3-O-Glucuronide (Aglycone Of Hesperidin) [periplasm] → H+ [cytosol] + Hesperetin 3-O-Glucuronide (Aglycone Of Hesperidin) [cytosol]

643. beta-glucuronidase reaction product export Hesperetin 3-O-Glucuronide (Aglycone Of Hesperidin), periplasmatic (HST_3_GLCtepp)
   Hesperetin 3-O-Glucuronide (Aglycone Of Hesperidin) [cytosol] → Hesperetin 3-O-Glucuronide (Aglycone Of Hesperidin) [periplasm]

644. beta-glucuronidase reaction product export Hesperetin 3-O-Sulfate, periplasmatic (HST_3_Stepp)
   Hesperetin 3-O-Sulfate [cytosol] → Hesperetin 3-O-Sulfate [periplasm]

645. Hesperetin 3-O-Sulfate diffusion extracellular to periplasm (HST_3_Stex)
   Hesperetin 3-O-Sulfate [extracellular space] ⇌ Hesperetin 3-O-Sulfate [periplasm]

646. Hesperetin 7-O-Glucuronide 3-Sulfate diffusion extracellular to periplasm (HST_7GLC_3Stex)
   Hesperetin 7-O-Glucuronide 3-Sulfate [extracellular space] ⇌ Hesperetin 7-O-Glucuronide 3-Sulfate [periplasm]

647. Glucuronate transport in via proton symport Hesperetin 7-O-Glucuronide 3-Sulfate, periplasmatic (HST_7GLC_3St2pp)
   H+ [periplasm] + Hesperetin 7-O-Glucuronide 3-Sulfate [periplasm] → H+ [cytosol] + Hesperetin 7-O-Glucuronide 3-Sulfate [cytosol]

648. Hesperetin 7-O-Glucuronide (Aglycone Of Hesperidin) diffusion extracellular to periplasm (HST_7_GLCtex)
   Hesperetin 7-O-Glucuronide (Aglycone Of Hesperidin) [extracellular space] ⇌ Hesperetin 7-O-Glucuronide (Aglycone Of Hesperidin) [periplasm]

649. Glucuronate transport in via proton symport Hesperetin 7-O-Glucuronide (Aglycone Of Hesperidin), periplasmatic (HST_7_GLCt2pp)
   H+ [periplasm] + Hesperetin 7-O-Glucuronide (Aglycone Of Hesperidin) [periplasm] → H+ [cytosol] + Hesperetin 7-O-Glucuronide (Aglycone Of Hesperidin) [cytosol]

650. beta-glucuronidase reaction product export Hesperetin 7-O-Glucuronide (Aglycone Of Hesperidin), periplasmatic (HST_7_GLCtepp)
   Hesperetin 7-O-Glucuronide (Aglycone Of Hesperidin) [cytosol] → Hesperetin 7-O-Glucuronide (Aglycone Of Hesperidin) [periplasm]

651. beta-glucuronidase reaction product export Hesperetin 7-O-Sulfate, periplasmatic (HST_7_Stepp)
   Hesperetin 7-O-Sulfate [cytosol] → Hesperetin 7-O-Sulfate [periplasm]

652. Hesperetin 7-O-Sulfate diffusion extracellular to periplasm (HST_7_Stex)
   Hesperetin 7-O-Sulfate [extracellular space] ⇌ Hesperetin 7-O-Sulfate [periplasm]

653. beta-glucuronidase reaction product export Hesperetin, periplasmatic (HSTtepp)
   Hesperetin [cytosol] → Hesperetin [periplasm]

654. Hesperetin diffusion extracellular to periplasm (HSTtex)
   Hesperetin [extracellular space] ⇌ Hesperetin [periplasm]

655. Hypoxanthine diffusion extracellular to periplasm (HXANtex)
   Hypoxanthine [extracellular space] ⇌ Hypoxanthine [periplasm]

656. Hypoxanthine transport irreversible, periplasmatic (HYXNtipp)
   Hypoxanthine [periplasm] → Hypoxanthine [cytosol]

657. proton diffusion extracellular to periplasm (Htex)
   H+ [extracellular space] ⇌ H+ [periplasm]

658. ibuprofen acyl glucuronide diffusion extracellular to periplasm (IBUPGLUCtex)
   ibuprofen acyl glucuronide [extracellular space] ⇌ ibuprofen acyl glucuronide [periplasm]

659. Glucuronate transport in via proton symport ibuprofen acyl glucuronide, periplasmatic (IBUPGLUCt2pp)
   H+ [periplasm] + ibuprofen acyl glucuronide [periplasm] → H+ [cytosol] + ibuprofen acyl glucuronide [cytosol]

660. beta-glucuronidase reaction product export ibuprofen-S, periplasmatic (IBUP_Stepp)
   ibuprofen-S [cytosol] → ibuprofen-S [periplasm]

661. ibuprofen-S diffusion extracellular to periplasm (IBUP_Stex)
   ibuprofen-S [extracellular space] ⇌ ibuprofen-S [periplasm]

662. L-Idonate diffusion extracellular to periplasm (IDON_Ltex)
   L-Idonate [extracellular space] ⇌ L-Idonate [periplasm]

663. L-idonate transport via proton symport, reversible, periplasmatic (IDONt2rpp), EC 3.6.3
   H+ [periplasm] + L-Idonate [periplasm] ⇌ H+ [cytosol] + L-Idonate [cytosol]

664. L-isoleucine diffusion extracellular to periplasm (ILE_Ltex)
   L-isoleucine [extracellular space] ⇌ L-isoleucine [periplasm]

665. L-isoleucine transport via ABC system, periplasmatic (ILEabcpp)
   ATP [cytosol] + H2O [cytosol] + L-isoleucine [periplasm] → ADP [cytosol] + H+ [cytosol] + L-isoleucine [cytosol] + phosphate [cytosol]

666. L-isoleucine reversible transport via proton symport, periplasmatic (ILEt2rpp)
   H+ [periplasm] + L-isoleucine [periplasm] ⇌ H+ [cytosol] + L-isoleucine [cytosol]

667. Indomethacin Glucuronide diffusion extracellular to periplasm (IMN_GLCtex)
   Indomethacin Glucuronide [extracellular space] ⇌ Indomethacin Glucuronide [periplasm]

668. Glucuronate transport in via proton symport Indomethacin Glucuronide, periplasmatic (IMN_GLCt2pp)
   H+ [periplasm] + Indomethacin Glucuronide [periplasm] → H+ [cytosol] + Indomethacin Glucuronide [cytosol]

669. beta-glucuronidase reaction product export Indomethacin, periplasmatic (IMNtepp)
   Indomethacin [cytosol] → Indomethacin [periplasm]

670. Indomethacin diffusion extracellular to periplasm (IMNtex)
   Indomethacin [extracellular space] ⇌ Indomethacin [periplasm]

671. indole-3-acetate diffusion extracellular to periplasm (IND3ACtex)
   indole-3-acetate [extracellular space] ⇌ indole-3-acetate [periplasm]

672. Indole-3-acetate transport in via proton symport reversible, periplasmatic (IND3ACt2rpp)
   H+ [periplasm] + indole-3-acetate [periplasm] ⇌ H+ [cytosol] + indole-3-acetate [cytosol]

673. Indole diffusion extracellular to periplasm (INDOLEtex)
   Indole [extracellular space] ⇌ Indole [periplasm]

674. Indole transport via proton symport, reversible, periplasmatic (INDOLEt2rpp)
   H+ [periplasm] + Indole [periplasm] ⇌ H+ [cytosol] + Indole [cytosol]

675. Inosine diffusion extracellular to periplasm (INStex)
   Inosine [extracellular space] ⇌ Inosine [periplasm]

676. Inosine Transport in via Proton Symport, Reversible, periplasmatic (INSt2pp)
   H+ [periplasm] + Inosine [periplasm] ⇌ H+ [cytosol] + Inosine [cytosol]

677. Indanyl Glucuronide M1 diffusion extracellular to periplasm (INV_M1tex)
   Indanyl Glucuronide M1 [extracellular space] ⇌ Indanyl Glucuronide M1 [periplasm]

678. Glucuronate transport in via proton symport Indanyl Glucuronide M1, periplasmatic (INV_M1t2pp)
   H+ [periplasm] + Indanyl Glucuronide M1 [periplasm] → H+ [cytosol] + Indanyl Glucuronide M1 [cytosol]

679. beta-glucuronidase reaction product export Indinavir, periplasmatic (INVtepp)
   Indinavir [cytosol] → Indinavir [periplasm]

680. Indinavir diffusion extracellular to periplasm (INVtex)
   Indinavir [extracellular space] ⇌ Indinavir [periplasm]

681. Isethionic acid diffusion extracellular to periplasm (ISETACtex)
   Isethionic acid [extracellular space] ⇌ Isethionic acid [periplasm]

682. isethionate transport via ABC system, periplasmatic (ISETACabcpp)
   ATP [cytosol] + H2O [cytosol] + Isethionic acid [periplasm] → ADP [cytosol] + H+ [cytosol] + Isethionic acid [cytosol] + phosphate [cytosol]

683. Isoniazid diffusion extracellular to periplasm (ISNZDtex)
   Isoniazid [extracellular space] ⇌ Isoniazid [periplasm]

684. Isoniazid permease, periplasmatic (ISNZDppp)
   Isoniazid [periplasm] ⇌ Isoniazid [cytosol]

685. Isosorbide 5-Mononitrate 2-Beta-D-Glucuronide diffusion extracellular to periplasm (ISOSORBIDE_5MN_GLCtex)
   Isosorbide 5-Mononitrate 2-Beta-D-Glucuronide [extracellular space] ⇌ Isosorbide 5-Mononitrate 2-Beta-D-Glucuronide [periplasm]

686. Glucuronate transport in via proton symport Isosorbide 5-Mononitrate 2-Beta-D-Glucuronide, periplasmatic (ISOSORBIDE_5MN_GLCt2pp)
   H+ [periplasm] + Isosorbide 5-Mononitrate 2-Beta-D-Glucuronide [periplasm] → H+ [cytosol] + Isosorbide 5-Mononitrate 2-Beta-D-Glucuronide [cytosol]

687. beta-glucuronidase reaction product export Isosorbide 5-Mononitrate, periplasmatic (ISOSORBIDE_5MNtepp)
   Isosorbide 5-Mononitrate [cytosol] → Isosorbide 5-Mononitrate [periplasm]

688. Isosorbide 5-Mononitrate  diffusion extracellular to periplasm (ISOSORBIDE_5MNtex)
   Isosorbide 5-Mononitrate [extracellular space] ⇌ Isosorbide 5-Mononitrate [periplasm]

689. Ketoprofen Glucuronide diffusion extracellular to periplasm (KPROFEN_GLCtex)
   Ketoprofen Glucuronide [extracellular space] ⇌ Ketoprofen Glucuronide [periplasm]

690. Glucuronate transport in via proton symport Ketoprofen Glucuronide, periplasmatic (KPROFEN_GLCt2pp)
   H+ [periplasm] + Ketoprofen Glucuronide [periplasm] → H+ [cytosol] + Ketoprofen Glucuronide [cytosol]

691. beta-glucuronidase reaction product export Ketoprofen (2-(3-Benzoylphenyl)Propionic Acid), periplasmatic (KPROFENtepp)
   Ketoprofen (2-(3-Benzoylphenyl)Propionic Acid) [cytosol] → Ketoprofen (2-(3-Benzoylphenyl)Propionic Acid) [periplasm]

692. Ketoprofen (2-(3-Benzoylphenyl)Propionic Acid) diffusion extracellular to periplasm (KPROFENtex)
   Ketoprofen (2-(3-Benzoylphenyl)Propionic Acid) [extracellular space] ⇌ Ketoprofen (2-(3-Benzoylphenyl)Propionic Acid) [periplasm]

693. potassium diffusion extracellular to periplasm (Ktex)
   potassium [extracellular space] ⇌ potassium [periplasm]

694. potassium transport via uniport reversible (facilitated diffusion), periplasmatic (Kt1rpp)
   potassium [periplasm] ⇌ potassium [cytosol]

695. potassium proton antiporter irreversible, periplasmatic (Kt3pp)
   H+ [periplasm] + potassium [cytosol] → H+ [cytosol] + potassium [periplasm]

696. Lactulose diffusion extracellular to periplasm (LACTLtex)
   Lactulose [extracellular space] ⇌ Lactulose [periplasm]

697. Lactulose transport via proton symport, periplasmatic (LACTLtpp)
   H+ [periplasm] + Lactulose [periplasm] ⇌ H+ [cytosol] + Lactulose [cytosol]

698. D-lactate diffusion extracellular to periplasm (LAC_Dtex)
   D-lactate [extracellular space] ⇌ D-lactate [periplasm]

699. D-Lactate Transport via Proton Symport, periplasmatic (D_LACt2pp)
   H+ [periplasm] + D-lactate [periplasm] ⇌ H+ [cytosol] + D-lactate [cytosol]

700. L-lactate diffusion extracellular to periplasm (LAC_Ltex)
   L-lactate [extracellular space] ⇌ L-lactate [periplasm]

701. L-Lactate Reversible Transport via Proton Symport, periplasmatic (L_LACt2rpp)
   H+ [periplasm] + L-lactate [periplasm] ⇌ H+ [cytosol] + L-lactate [cytosol]

702. Lactose diffusion extracellular to periplasm (LCTStex)
   Lactose [extracellular space] ⇌ Lactose [periplasm]

703. lactose transport via ABC system (import), periplasmatic (LCTSabcpp)
   ATP [cytosol] + H2O [cytosol] + Lactose [periplasm] → ADP [cytosol] + H+ [cytosol] + Lactose [cytosol] + phosphate [cytosol]

704. Lactose transport via proton symport, periplasmatic (LCTStpp)
   H+ [periplasm] + Lactose [periplasm] ⇌ H+ [cytosol] + Lactose [cytosol]

705. L-cysteate(1-) diffusion extracellular to periplasm (LCYSTtex)
   L-cysteate(1-) [extracellular space] ⇌ L-cysteate(1-) [periplasm]

706. L-cysteate transport via ABC system, periplasmatic (LCYSTabcpp)
   L-cysteate(1-) [periplasm] + ATP [cytosol] + H2O [cytosol] → L-cysteate(1-) [cytosol] + ADP [cytosol] + H+ [cytosol] + phosphate [cytosol]

707. L-leucine diffusion extracellular to periplasm (LEU_Ltex)
   L-leucine [extracellular space] ⇌ L-leucine [periplasm]

708. L-leucine transport via ABC system, periplasmatic (LEUabcpp)
   ATP [cytosol] + H2O [cytosol] + L-leucine [periplasm] → ADP [cytosol] + H+ [cytosol] + L-leucine [cytosol] + phosphate [cytosol]

709. L-leucine reversible transport via proton symport, periplasmatic (LEUt2rpp)
   H+ [periplasm] + L-leucine [periplasm] ⇌ H+ [cytosol] + L-leucine [cytosol]

710. beta-glucuronidase reaction product export Losartan-E3174/ losartan-M6, periplasmatic (LST4EXPtepp)
   Losartan-E3174/ losartan-M6 [cytosol] → Losartan-E3174/ losartan-M6 [periplasm]

711. Losartan-E3174/ losartan-M6 diffusion extracellular to periplasm (LST4EXPtex)
   Losartan-E3174/ losartan-M6 [extracellular space] ⇌ Losartan-E3174/ losartan-M6 [periplasm]

712. Losartan-N1-glucuronide diffusion extracellular to periplasm (LSTN1GLUCtex)
   Losartan-N1-glucuronide [extracellular space] ⇌ Losartan-N1-glucuronide [periplasm]

713. Glucuronate transport in via proton symport Losartan-N1-glucuronide, periplasmatic (LSTN1GLUCt2pp)
   H+ [periplasm] + Losartan-N1-glucuronide [periplasm] → H+ [cytosol] + Losartan-N1-glucuronide [cytosol]

714. Losartan-M4 (glucuronide derivative) diffusion extracellular to periplasm (LSTNM4tex)
   Losartan-M4 (glucuronide derivative) [extracellular space] ⇌ Losartan-M4 (glucuronide derivative) [periplasm]

715. Glucuronate transport in via proton symport Losartan-M4 (glucuronide derivative), periplasmatic (LSTNM4t2pp)
   H+ [periplasm] + Losartan-M4 (glucuronide derivative) [periplasm] → H+ [cytosol] + Losartan-M4 (glucuronide derivative) [cytosol]

716. Losartan-N2-glucuronide / Losartan-M7 diffusion extracellular to periplasm (LSTNM7tex)
   Losartan-N2-glucuronide / Losartan-M7 [extracellular space] ⇌ Losartan-N2-glucuronide / Losartan-M7 [periplasm]

717. Glucuronate transport in via proton symport Losartan-N2-glucuronide / Losartan-M7, periplasmatic (LSTNM7t2pp)
   H+ [periplasm] + Losartan-N2-glucuronide / Losartan-M7 [periplasm] → H+ [cytosol] + Losartan-N2-glucuronide / Losartan-M7 [cytosol]

718. beta-glucuronidase reaction product export Losartan, periplasmatic (LSTNtepp)
   Losartan [cytosol] → Losartan [periplasm]

719. Losartan diffusion extracellular to periplasm (LSTNtex)
   Losartan [extracellular space] ⇌ Losartan [periplasm]

720. Maltohexaose diffusion extracellular to periplasm (MALTHXtex)
   Maltohexaose [extracellular space] ⇌ Maltohexaose [periplasm]

721. maltohexaose transport via ABC system, periplasmatic (MALTHXabcpp)
   ATP [cytosol] + H2O [cytosol] + Maltohexaose [periplasm] → ADP [cytosol] + H+ [cytosol] + Maltohexaose [cytosol] + phosphate [cytosol]

722. maltotriose diffusion extracellular to periplasm (MALTTRtex)
   maltotriose [extracellular space] ⇌ maltotriose [periplasm]

723. Maltotriose transport via ABC system, periplasmatic (MALTTRabcpp), EC 3.6.3
   ATP [cytosol] + H2O [cytosol] + maltotriose [periplasm] → ADP [cytosol] + H+ [cytosol] + maltotriose [cytosol] + phosphate [cytosol]

724. Maltose diffusion extracellular to periplasm (MALTtex)
   Maltose [extracellular space] ⇌ Maltose [periplasm]

725. maltose transport via ABC system, periplasmatic (MALTabcpp), EC 3.6.3.19
   ATP [cytosol] + H2O [cytosol] + Maltose [periplasm] → ADP [cytosol] + H+ [cytosol] + Maltose [cytosol] + phosphate [cytosol]

726. maltose transport via PEP:Pyr PTS, periplasmatic (MALTptspp)
   Maltose [periplasm] + Phosphoenolpyruvate [cytosol] → Maltose 6-phosphate [cytosol] + Pyruvate [cytosol]

727. (S)-malate(2-) diffusion extracellular to periplasm (MAL_Ltex)
   L-malate [extracellular space] ⇌ L-malate [periplasm]

728. Malate transport via proton symport (2 H), periplasmatic (MALt2_2pp)
   2 H+ [periplasm] + L-malate [periplasm] → 2 H+ [cytosol] + L-malate [cytosol]

729. D-Mannose 6-phosphate diffusion extracellular to periplasm (MAN6Ptex)
   D-Mannose 6-phosphate [extracellular space] ⇌ D-Mannose 6-phosphate [periplasm]

730. Mannose-6-phosphate transport via phosphate antiport, periplasmatic (MAN6Pt6_2pp)
   D-Mannose 6-phosphate [periplasm] + 2 phosphate [cytosol] → D-Mannose 6-phosphate [cytosol] + 2 phosphate [periplasm]

731. mannotriose (beta-1,4) diffusion extracellular to periplasm (MANTRtex)
   mannotriose (beta-1,4) [extracellular space] ⇌ mannotriose (beta-1,4) [periplasm]

732. mannotriose transport via ABC transporter, periplasmatic (MANTRabcpp)
   ATP [cytosol] + H2O [cytosol] + mannotriose (beta-1,4) [periplasm] → ADP [cytosol] + H+ [cytosol] + mannotriose (beta-1,4) [cytosol] + phosphate [cytosol]

733. D-Mannose diffusion extracellular to periplasm (MANtex)
   D-Mannose [extracellular space] ⇌ D-Mannose [periplasm]

734. mannose transport via ABC transporter, periplasmatic (MANabcpp)
   ATP [cytosol] + H2O [cytosol] + D-Mannose [periplasm] → ADP [cytosol] + H+ [cytosol] + D-Mannose [cytosol] + phosphate [cytosol]

735. D-mannose transport via PEP:Pyr PTS, periplasmatic (MANptspp)
   D-Mannose [periplasm] + Phosphoenolpyruvate [cytosol] → D-Mannose 6-phosphate [cytosol] + Pyruvate [cytosol]

736. Midazolam-Glucuronide diffusion extracellular to periplasm (MDZGLCtex)
   Midazolam-Glucuronide [extracellular space] ⇌ Midazolam-Glucuronide [periplasm]

737. Glucuronate transport in via proton symport Midazolam-glucuronide, periplasmatic (MDZGLCt2pp)
   H+ [periplasm] + Midazolam-Glucuronide [periplasm] → H+ [cytosol] + Midazolam-Glucuronide [cytosol]

738. Midazolam Glucuronide diffusion extracellular to periplasm (MDZ_GLCtex)
   Midazolam Glucuronide [extracellular space] ⇌ Midazolam Glucuronide [periplasm]

739. Glucuronate transport in via proton symport Midazolam Glucuronide, periplasmatic (MDZ_GLCt2pp)
   H+ [periplasm] + Midazolam Glucuronide [periplasm] → H+ [cytosol] + Midazolam Glucuronide [cytosol]

740. beta-glucuronidase reaction product export Midazolam, periplasmatic (MDZtepp)
   Midazolam [cytosol] → Midazolam [periplasm]

741. Midazolam diffusion extracellular to periplasm (MDZtex)
   Midazolam [extracellular space] ⇌ Midazolam [periplasm]

742. Melibiose diffusion extracellular to periplasm (MELIBtex)
   Melibiose [extracellular space] ⇌ Melibiose [periplasm]

743. Melibiose transport in via symport, reversible, periplasmatic (MELIBt2rpp)
   H+ [periplasm] + Melibiose [periplasm] ⇌ H+ [cytosol] + Melibiose [cytosol]

744. methanol diffusion extracellular to periplasm (MEOHtex)
   methanol [extracellular space] ⇌ methanol [periplasm]

745. Methanol Diffusion, periplasmatic (MEOHt2pp)
   methanol [periplasm] ⇌ methanol [cytosol]

746. L-methionyl-L-alanine diffusion extracellular to periplasm (METALAtex)
   L-methionyl-L-alanine [extracellular space] ⇌ L-methionyl-L-alanine [periplasm]

747. L-methionyl-L-alanine transport via ABC system, periplasmatic (METALAabcpp)
   ATP [cytosol] + H2O [cytosol] + L-methionyl-L-alanine [periplasm] → ADP [cytosol] + H+ [cytosol] + L-methionyl-L-alanine [cytosol] + phosphate [cytosol]

748. L-methionine-R-sulfoxide diffusion extracellular to periplasm (METSOX_R_Ltex)
   L-methionine-R-sulfoxide [extracellular space] ⇌ L-methionine-R-sulfoxide [periplasm]

749. L-methionine R-oxide transport via ABC system, periplasmatic (METSOX2abcpp)
   ATP [cytosol] + H2O [cytosol] + L-methionine-R-sulfoxide [periplasm] → ADP [cytosol] + H+ [cytosol] + L-methionine-R-sulfoxide [cytosol] + phosphate [cytosol]

750. L-Methionine Sulfoxide diffusion extracellular to periplasm (METSOX_S_Ltex)
   L-Methionine Sulfoxide [extracellular space] ⇌ L-Methionine Sulfoxide [periplasm]

751. L-methionine S-oxide transport via ABC system, periplasmatic (METSOX1abcpp)
   ATP [cytosol] + H2O [cytosol] + L-Methionine Sulfoxide [periplasm] → ADP [cytosol] + H+ [cytosol] + L-Methionine Sulfoxide [cytosol] + phosphate [cytosol]

752. D-Methionine diffusion extracellular to periplasm (MET_Dtex)
   D-Methionine [extracellular space] ⇌ D-Methionine [periplasm]

753. D-methionine transport via ABC system, periplasmatic (METDabcpp)
   ATP [cytosol] + H2O [cytosol] + D-Methionine [periplasm] → ADP [cytosol] + H+ [cytosol] + D-Methionine [cytosol] + phosphate [cytosol]

754. L-methionine diffusion extracellular to periplasm (MET_Ltex)
   L-methionine [extracellular space] ⇌ L-methionine [periplasm]

755. L-methionine transport via ABC system, periplasmatic (METabcpp)
   ATP [cytosol] + H2O [cytosol] + L-methionine [periplasm] → ADP [cytosol] + H+ [cytosol] + L-methionine [cytosol] + phosphate [cytosol]

756. magnesium diffusion extracellular to periplasm (MG2tex)
   magnesium [extracellular space] ⇌ magnesium [periplasm]

757. magnesium transport via ABC system, periplasmatic (MG2abcpp)
   ATP [cytosol] + H2O [cytosol] + magnesium [periplasm] → ADP [cytosol] + H+ [cytosol] + magnesium [cytosol] + phosphate [cytosol]

758. magnesium transport in/out via permease (no H+), periplasmatic (MGt5pp)
   magnesium [cytosol] ⇌ magnesium [periplasm]

759. Misonidazole Glucuronide diffusion extracellular to periplasm (MISO_GLCtex)
   Misonidazole Glucuronide [extracellular space] ⇌ Misonidazole Glucuronide [periplasm]

760. Glucuronate transport in via proton symport Misonidazole Glucuronide, periplasmatic (MISO_GLCt2pp)
   H+ [periplasm] + Misonidazole Glucuronide [periplasm] → H+ [cytosol] + Misonidazole Glucuronide [cytosol]

761. beta-glucuronidase reaction product export Misonidazole, periplasmatic (MISOtepp)
   Misonidazole [cytosol] → Misonidazole [periplasm]

762. Misonidazole diffusion extracellular to periplasm (MISOtex)
   Misonidazole [extracellular space] ⇌ Misonidazole [periplasm]

763. Menaquinone Secretion/ Uptake (Menaquinone 8), periplasmatic (MK8tpp)
   Menaquinone 8 [cytosol] ⇌ Menaquinone 8 [periplasm]